Transport, periplasmatic in Cronobacter sakazakii 696 (part 2 of 2)
Subsystem of AGORA2 Cronobacter sakazakii 696, a genome-scale metabolic model of Cronobacter sakazakii 696, version 2.01. It holds 393 reactions.

- ATP [cytosol] + Glycylphenylalanine [periplasm] + H2O [cytosol] => ADP [cytosol] + Glycylphenylalanine [cytosol] + H+ [cytosol] + phosphate [cytosol]. Glycyl-L-phenylalanine transport via ABC system, periplasmatic, no gene assigned.
- Glycylproline [extracellular space] <=> Glycylproline [periplasm]. Glycylproline diffusion extracellular to periplasm, no gene assigned.
- ATP [cytosol] + Glycylproline [periplasm] + H2O [cytosol] => ADP [cytosol] + Glycylproline [cytosol] + H+ [cytosol] + phosphate [cytosol]. Glycyl-L-proline transport via ABC system, periplasmatic, no gene assigned.
- Glycyl-L-tyrosine [extracellular space] <=> Glycyl-L-tyrosine [periplasm]. Glycyl-L-tyrosine diffusion extracellular to periplasm, no gene assigned.
- ATP [cytosol] + Glycyl-L-tyrosine [periplasm] + H2O [cytosol] => ADP [cytosol] + Glycyl-L-tyrosine [cytosol] + H+ [cytosol] + phosphate [cytosol]. Glycyl-L-tyrosine transport via ABC system, periplasmatic, no gene assigned.
- Glycine [extracellular space] <=> Glycine [periplasm]. Glycine diffusion extracellular to periplasm, no gene assigned.
- Glycine [periplasm] + H+ [periplasm] <=> Glycine [cytosol] + H+ [cytosol]. Glycine Reversible Transport via Proton Symport, periplasmatic, no gene assigned.
- H2O [extracellular space] <=> H2O [periplasm]. Water diffusion extracellular to periplasm, no gene assigned.
- H2O [periplasm] <=> H2O [cytosol]. H2O Transport via Diffusion, periplasmatic, no gene assigned.
- Hexadecanoate (n-C16:0) [extracellular space] <=> Hexadecanoate (n-C16:0) [periplasm]. Hexadecanoate (n-C16:0) diffusion extracellular to periplasm, no gene assigned.
- H+ [periplasm] + Hexadecanoate (n-C16:0) [periplasm] => H+ [cytosol] + Hexadecanoate (n-C16:0) [cytosol]. Hexadecanoate transport via proton symport, periplasmatic, no gene assigned.
- hexanesulfonate [extracellular space] <=> hexanesulfonate [periplasm]. hexanesulfonate diffusion extracellular to periplasm, no gene assigned.
- ATP [cytosol] + H2O [cytosol] + hexanesulfonate [periplasm] => ADP [cytosol] + H+ [cytosol] + hexanesulfonate [cytosol] + phosphate [cytosol]. hexanesulfonate transport via ABC system, periplasmatic, no gene assigned.
- ATP [cytosol] + H2O [cytosol] + Hg2+ [cytosol] => ADP [cytosol] + H+ [cytosol] + Hg2+ [periplasm] + phosphate [cytosol]. Mercury (Hg+2) ABC transporter, periplasmatic, no gene assigned.
- Hg2+ [extracellular space] <=> Hg2+ [periplasm]. Hg2+ diffusion extracellular to periplasm, no gene assigned.
- L-histidine [extracellular space] <=> L-histidine [periplasm]. L-histidine diffusion extracellular to periplasm, no gene assigned.
- ATP [cytosol] + H2O [cytosol] + L-histidine [periplasm] => ADP [cytosol] + H+ [cytosol] + L-histidine [cytosol] + phosphate [cytosol]. L-histidine transport via ABC system, periplasmatic (EC 3.6.3.21), no gene assigned.
- Hypoxanthine [extracellular space] <=> Hypoxanthine [periplasm]. Hypoxanthine diffusion extracellular to periplasm, no gene assigned.
- Hypoxanthine [periplasm] <=> Hypoxanthine [cytosol]. Hypoxanthine Transport, periplasmatic, no gene assigned.
- H+ [extracellular space] <=> H+ [periplasm]. proton diffusion extracellular to periplasm, no gene assigned.
- L-isoleucine [extracellular space] <=> L-isoleucine [periplasm]. L-isoleucine diffusion extracellular to periplasm, no gene assigned.
- ATP [cytosol] + H2O [cytosol] + L-isoleucine [periplasm] => ADP [cytosol] + H+ [cytosol] + L-isoleucine [cytosol] + phosphate [cytosol]. L-isoleucine transport via ABC system, periplasmatic, no gene assigned.
- H+ [periplasm] + L-isoleucine [periplasm] <=> H+ [cytosol] + L-isoleucine [cytosol]. L-isoleucine reversible transport via proton symport, periplasmatic, no gene assigned.
- Isethionic acid [extracellular space] <=> Isethionic acid [periplasm]. Isethionic acid diffusion extracellular to periplasm, no gene assigned.
- ATP [cytosol] + H2O [cytosol] + Isethionic acid [periplasm] => ADP [cytosol] + H+ [cytosol] + Isethionic acid [cytosol] + phosphate [cytosol]. isethionate transport via ABC system, periplasmatic, no gene assigned.
- Isoniazid [extracellular space] <=> Isoniazid [periplasm]. Isoniazid diffusion extracellular to periplasm, no gene assigned.
- Isoniazid [periplasm] <=> Isoniazid [cytosol]. Isoniazid permease, periplasmatic, no gene assigned.
- Kestopentaose (4 fru, 1 glc inulin-type fructo-oligosaccharide) [extracellular space] <=> Kestopentaose (4 fru, 1 glc inulin-type fructo-oligosaccharide) [periplasm]. Kestopentaose (4 fru, 1 glc inulin-type fructo-oligosaccharide) diffusion extracellular to periplasm, no gene assigned.
- Kestotetraose (3 fru, 1 glc inulin-type fructo-oligosaccharide) [extracellular space] <=> Kestotetraose (3 fru, 1 glc inulin-type fructo-oligosaccharide) [periplasm]. Kestotetraose (3 fru, 1 glc inulin-type fructo-oligosaccharide) diffusion extracellular to periplasm, no gene assigned.
- Kestose (2 fru, 1 glc inulin-type fructo-oligosaccharide) [extracellular space] <=> Kestose (2 fru, 1 glc inulin-type fructo-oligosaccharide) [periplasm]. Kestose (2 fru, 1 glc inulin-type fructo-oligosaccharide) diffusion extracellular to periplasm, no gene assigned.
- Lactulose [extracellular space] <=> Lactulose [periplasm]. Lactulose diffusion extracellular to periplasm, no gene assigned.
- H+ [periplasm] + Lactulose [periplasm] <=> H+ [cytosol] + Lactulose [cytosol]. Lactulose transport via proton symport, periplasmatic, no gene assigned.
- D-lactate [extracellular space] <=> D-lactate [periplasm]. D-lactate diffusion extracellular to periplasm, no gene assigned.
- H+ [periplasm] + D-lactate [periplasm] <=> H+ [cytosol] + D-lactate [cytosol]. D-Lactate Transport via Proton Symport, periplasmatic, no gene assigned.
- L-lactate [extracellular space] <=> L-lactate [periplasm]. L-lactate diffusion extracellular to periplasm, no gene assigned.
- H+ [periplasm] + L-lactate [periplasm] <=> H+ [cytosol] + L-lactate [cytosol]. L-Lactate Reversible Transport via Proton Symport, periplasmatic, no gene assigned.
- Lactose [extracellular space] <=> Lactose [periplasm]. Lactose diffusion extracellular to periplasm, no gene assigned.
- ATP [cytosol] + H2O [cytosol] + Lactose [periplasm] => ADP [cytosol] + H+ [cytosol] + Lactose [cytosol] + phosphate [cytosol]. lactose transport via ABC system (import), periplasmatic, no gene assigned.
- H+ [periplasm] + Lactose [periplasm] <=> H+ [cytosol] + Lactose [cytosol]. Lactose transport via proton symport, periplasmatic, no gene assigned.
- L-cysteate(1-) [extracellular space] <=> L-cysteate(1-) [periplasm]. L-cysteate(1-) diffusion extracellular to periplasm, no gene assigned.
- L-cysteate(1-) [periplasm] + ATP [cytosol] + H2O [cytosol] => L-cysteate(1-) [cytosol] + ADP [cytosol] + H+ [cytosol] + phosphate [cytosol]. L-cysteate transport via ABC system, periplasmatic, no gene assigned.
- L-leucine [extracellular space] <=> L-leucine [periplasm]. L-leucine diffusion extracellular to periplasm, no gene assigned.
- ATP [cytosol] + H2O [cytosol] + L-leucine [periplasm] => ADP [cytosol] + H+ [cytosol] + L-leucine [cytosol] + phosphate [cytosol]. L-leucine transport via ABC system, periplasmatic, no gene assigned.
- H+ [periplasm] + L-leucine [periplasm] <=> H+ [cytosol] + L-leucine [cytosol]. L-leucine reversible transport via proton symport, periplasmatic, no gene assigned.
- L-lysine [extracellular space] <=> L-lysine [periplasm]. L-lysine diffusion extracellular to periplasm, no gene assigned.
- ATP [cytosol] + H2O [cytosol] + L-lysine [periplasm] => ADP [cytosol] + H+ [cytosol] + L-lysine [cytosol] + phosphate [cytosol]. L-lysine transport via ABC system, periplasmatic (EC 3.6.3.21), no gene assigned.
- H+ [periplasm] + L-lysine [cytosol] <=> H+ [cytosol] + L-lysine [periplasm]. L-lysine transport out via proton antiport reversible, periplasmatic, no gene assigned.
- L-Lyxose [extracellular space] <=> L-Lyxose [periplasm]. L-Lyxose diffusion extracellular to periplasm, no gene assigned.
- ATP [cytosol] + H2O [cytosol] + L-Lyxose [periplasm] => ADP [cytosol] + H+ [cytosol] + L-Lyxose [cytosol] + phosphate [cytosol]. L-lyxose transport via ABC system, periplasmatic, no gene assigned.
- Glycodeoxycholic Acid [extracellular space] <=> Glycodeoxycholic Acid [periplasm]. Glycodeoxycholic Acid diffusion extracellular to periplasm, no gene assigned.
- Maltohexaose [extracellular space] <=> Maltohexaose [periplasm]. Maltohexaose diffusion extracellular to periplasm, no gene assigned.
- ATP [cytosol] + H2O [cytosol] + Maltohexaose [periplasm] => ADP [cytosol] + H+ [cytosol] + Maltohexaose [cytosol] + phosphate [cytosol]. maltohexaose transport via ABC system, periplasmatic, no gene assigned.
- maltotriose [extracellular space] <=> maltotriose [periplasm]. maltotriose diffusion extracellular to periplasm, no gene assigned.
- ATP [cytosol] + H2O [cytosol] + maltotriose [periplasm] => ADP [cytosol] + H+ [cytosol] + maltotriose [cytosol] + phosphate [cytosol]. Maltotriose transport via ABC system, periplasmatic (EC 3.6.3), no gene assigned.
- Maltose [extracellular space] <=> Maltose [periplasm]. Maltose diffusion extracellular to periplasm, no gene assigned.
- ATP [cytosol] + H2O [cytosol] + Maltose [periplasm] => ADP [cytosol] + H+ [cytosol] + Maltose [cytosol] + phosphate [cytosol]. maltose transport via ABC system, periplasmatic (EC 3.6.3.19), no gene assigned.
- Maltose [periplasm] + Phosphoenolpyruvate [cytosol] => Maltose 6-phosphate [cytosol] + Pyruvate [cytosol]. maltose transport via PEP:Pyr PTS, periplasmatic, no gene assigned.
- L-malate [extracellular space] <=> L-malate [periplasm]. (S)-malate(2-) diffusion extracellular to periplasm, no gene assigned.
- 2 H+ [periplasm] + L-malate [periplasm] => 2 H+ [cytosol] + L-malate [cytosol]. Malate transport via proton symport (2 H), periplasmatic, no gene assigned.
- H+ [periplasm] + L-malate [periplasm] <=> H+ [cytosol] + L-malate [cytosol]. L-malate reversible transport via proton symport, periplasmatic, no gene assigned.
- mannotriose (beta-1,4) [extracellular space] <=> mannotriose (beta-1,4) [periplasm]. mannotriose (beta-1,4) diffusion extracellular to periplasm, no gene assigned.
- ATP [cytosol] + H2O [cytosol] + mannotriose (beta-1,4) [periplasm] => ADP [cytosol] + H+ [cytosol] + mannotriose (beta-1,4) [cytosol] + phosphate [cytosol]. mannotriose transport via ABC transporter, periplasmatic, no gene assigned.
- D-Mannose [extracellular space] <=> D-Mannose [periplasm]. D-Mannose diffusion extracellular to periplasm, no gene assigned.
- ATP [cytosol] + H2O [cytosol] + D-Mannose [periplasm] => ADP [cytosol] + H+ [cytosol] + D-Mannose [cytosol] + phosphate [cytosol]. mannose transport via ABC transporter, periplasmatic, no gene assigned.
- D-Mannose [periplasm] + Phosphoenolpyruvate [cytosol] => D-Mannose 6-phosphate [cytosol] + Pyruvate [cytosol]. D-mannose transport via PEP:Pyr PTS, periplasmatic, no gene assigned.
- Melibiose [extracellular space] <=> Melibiose [periplasm]. Melibiose diffusion extracellular to periplasm, no gene assigned.
- ATP [cytosol] + H2O [cytosol] + Melibiose [periplasm] => ADP [cytosol] + H+ [cytosol] + Melibiose [cytosol] + phosphate [cytosol]. melibiose transport via ABC system (import), periplasmatic, no gene assigned.
- L-methionyl-L-alanine [extracellular space] <=> L-methionyl-L-alanine [periplasm]. L-methionyl-L-alanine diffusion extracellular to periplasm, no gene assigned.
- ATP [cytosol] + H2O [cytosol] + L-methionyl-L-alanine [periplasm] => ADP [cytosol] + H+ [cytosol] + L-methionyl-L-alanine [cytosol] + phosphate [cytosol]. L-methionyl-L-alanine transport via ABC system, periplasmatic, no gene assigned.
- L-methionine-R-sulfoxide [extracellular space] <=> L-methionine-R-sulfoxide [periplasm]. L-methionine-R-sulfoxide diffusion extracellular to periplasm, no gene assigned.
- ATP [cytosol] + H2O [cytosol] + L-methionine-R-sulfoxide [periplasm] => ADP [cytosol] + H+ [cytosol] + L-methionine-R-sulfoxide [cytosol] + phosphate [cytosol]. L-methionine R-oxide transport via ABC system, periplasmatic, no gene assigned.
- L-Methionine Sulfoxide [extracellular space] <=> L-Methionine Sulfoxide [periplasm]. L-Methionine Sulfoxide diffusion extracellular to periplasm, no gene assigned.
- ATP [cytosol] + H2O [cytosol] + L-Methionine Sulfoxide [periplasm] => ADP [cytosol] + H+ [cytosol] + L-Methionine Sulfoxide [cytosol] + phosphate [cytosol]. L-methionine S-oxide transport via ABC system, periplasmatic, no gene assigned.
- D-Methionine [extracellular space] <=> D-Methionine [periplasm]. D-Methionine diffusion extracellular to periplasm, no gene assigned.
- ATP [cytosol] + H2O [cytosol] + D-Methionine [periplasm] => ADP [cytosol] + H+ [cytosol] + D-Methionine [cytosol] + phosphate [cytosol]. D-methionine transport via ABC system, periplasmatic, no gene assigned.
- L-methionine [extracellular space] <=> L-methionine [periplasm]. L-methionine diffusion extracellular to periplasm, no gene assigned.
- ATP [cytosol] + H2O [cytosol] + L-methionine [periplasm] => ADP [cytosol] + H+ [cytosol] + L-methionine [cytosol] + phosphate [cytosol]. L-methionine transport via ABC system, periplasmatic, no gene assigned.
- magnesium [extracellular space] <=> magnesium [periplasm]. magnesium diffusion extracellular to periplasm, no gene assigned.
- ATP [cytosol] + H2O [cytosol] + magnesium [periplasm] => ADP [cytosol] + H+ [cytosol] + magnesium [cytosol] + phosphate [cytosol]. magnesium transport via ABC system, periplasmatic, no gene assigned.
- magnesium [cytosol] <=> magnesium [periplasm]. magnesium transport in/out via permease (no H+), periplasmatic, no gene assigned.
- Mn2+ [extracellular space] <=> Mn2+ [periplasm]. Mn2+ diffusion extracellular to periplasm, no gene assigned.
- H+ [periplasm] + Mn2+ [periplasm] => H+ [cytosol] + Mn2+ [cytosol]. manganese transport in via proton symport, periplasmatic, no gene assigned.
- D-Mannitol [extracellular space] <=> D-Mannitol [periplasm]. D-Mannitol diffusion extracellular to periplasm, no gene assigned.
- D-Mannitol [periplasm] + Phosphoenolpyruvate [cytosol] => D-Mannitol 1-phosphate [cytosol] + Pyruvate [cytosol]. mannitol transport via PEP:Pyr PTS, periplasmatic, no gene assigned.
- 3-(n-Morpholino)Propanesulfonic Acid [extracellular space] <=> 3-(n-Morpholino)Propanesulfonic Acid [periplasm]. 3-(n-Morpholino)Propanesulfonic Acid diffusion extracellular to periplasm, no gene assigned.
- ATP [cytosol] + H2O [cytosol] + 3-(n-Morpholino)Propanesulfonic Acid [periplasm] => ADP [cytosol] + H+ [cytosol] + 3-(n-Morpholino)Propanesulfonic Acid [cytosol] + phosphate [cytosol]. MOPS transport via ABC system, periplasmatic, no gene assigned.
- Menaquinone 7 [extracellular space] <=> Menaquinone 7 [periplasm]. Menaquinone 7 diffusion extracellular to periplasm, no gene assigned.
- Menaquinone 7 [periplasm] => Menaquinone 7 [cytosol]. Menaquinone secretion (menaquinone 7), periplasmatic, no gene assigned.
- methanesulfonate [extracellular space] <=> methanesulfonate [periplasm]. methanesulfonate diffusion extracellular to periplasm, no gene assigned.
- ATP [cytosol] + H2O [cytosol] + methanesulfonate [periplasm] => ADP [cytosol] + H+ [cytosol] + methanesulfonate [cytosol] + phosphate [cytosol]. methanesulfonate transport via ABC system (periplasm), periplasmatic, no gene assigned.
- Sodium [extracellular space] <=> Sodium [periplasm]. Sodium diffusion extracellular to periplasm, no gene assigned.
- H+ [periplasm] + Sodium [cytosol] <=> H+ [cytosol] + Sodium [periplasm]. Sodium Proton Antiporter (H:Na Is 1:1), periplasmatic, no gene assigned.
- Nitrosochloramphenicol [extracellular space] <=> Nitrosochloramphenicol [periplasm]. Nitrosochloramphenicol diffusion extracellular to periplasm, no gene assigned.
- Nitrosochloramphenicol [periplasm] <=> Nitrosochloramphenicol [cytosol]. Nitrosochloramphenicol transport, reversible, hypothetical reaction, periplasmatic, no gene assigned.
- Ammonium [periplasm] <=> Ammonium [cytosol]. Transport of Ammonium ion, periplasmatic, no gene assigned.
- Ammonium [extracellular space] <=> Ammonium [periplasm]. Ammonium diffusion extracellular to periplasm, no gene assigned.
- nickel [extracellular space] <=> nickel [periplasm]. nickel diffusion extracellular to periplasm, no gene assigned.
- ATP [cytosol] + H2O [cytosol] + nickel [periplasm] => ADP [cytosol] + H+ [cytosol] + nickel [cytosol] + phosphate [cytosol]. nickel transport via ABC system, periplasmatic, no gene assigned.
- NMN [extracellular space] <=> NMN [periplasm]. NMN diffusion extracellular to periplasm, no gene assigned.
- NMN [periplasm] => NMN [cytosol]. NMN permease, periplasmatic, no gene assigned.
- Nitrite [extracellular space] <=> Nitrite [periplasm]. Nitrite diffusion extracellular to periplasm, no gene assigned.
- H+ [periplasm] + Nitrite [periplasm] <=> H+ [cytosol] + Nitrite [cytosol]. nitrite transport in via proton symport, reversible, periplasmatic, no gene assigned.
- Nitrate [extracellular space] <=> Nitrate [periplasm]. Nitrate diffusion extracellular to periplasm, no gene assigned.
- H+ [periplasm] + Nitrate [periplasm] => H+ [cytosol] + Nitrate [cytosol]. nitrate transport in via proton symport, periplasmatic, no gene assigned.
- Nitrazepam, Benzalin, Neozepam [extracellular space] <=> Nitrazepam, Benzalin, Neozepam [periplasm]. Nitrazepam, Benzalin, Neozepam diffusion extracellular to periplasm, no gene assigned.
- Nitrazepam, Benzalin, Neozepam [periplasm] <=> Nitrazepam, Benzalin, Neozepam [cytosol]. Nitrazepam transport, reversible, hypothetical reaction, periplasmatic, no gene assigned.
- O2 [periplasm] => O2 [cytosol]. O2 transport in via diffusion, periplasmatic, no gene assigned.
- O2 [extracellular space] <=> O2 [periplasm]. O2 diffusion extracellular to periplasm, no gene assigned.
- octadecanoate (n-C18:0) [extracellular space] <=> octadecanoate (n-C18:0) [periplasm]. octadecanoate (n-C18:0) diffusion extracellular to periplasm, no gene assigned.
- H+ [periplasm] + octadecanoate (n-C18:0) [periplasm] => H+ [cytosol] + octadecanoate (n-C18:0) [cytosol]. Octadecanoate transport via proton symport, periplasmatic, no gene assigned.
- oxalate(2-) [cytosol] => oxalate(2-) [periplasm]. Oxalate secretion by diffusion, periplasmatic, no gene assigned.
- oxalate(2-) [extracellular space] <=> oxalate(2-) [periplasm]. oxalate(2-) diffusion extracellular to periplasm, no gene assigned.
- Lead [extracellular space] <=> Lead [periplasm]. Lead diffusion extracellular to periplasm, no gene assigned.
- ATP [cytosol] + H2O [cytosol] + Lead [cytosol] => ADP [cytosol] + H+ [cytosol] + Lead [periplasm] + phosphate [cytosol]. Lead (Pb+2) ABC transporter, periplasmatic, no gene assigned.
- Protoheme [extracellular space] <=> Protoheme [periplasm]. Protoheme diffusion extracellular to periplasm, no gene assigned.
- ATP [cytosol] + H2O [cytosol] + Protoheme [periplasm] => ADP [cytosol] + H+ [cytosol] + Protoheme [cytosol] + phosphate [cytosol]. Heme transport via ABC system, periplasmatic, no gene assigned.
- L-phenylalanine [extracellular space] <=> L-phenylalanine [periplasm]. L-phenylalanine diffusion extracellular to periplasm, no gene assigned.
- H+ [periplasm] + L-phenylalanine [periplasm] <=> H+ [cytosol] + L-phenylalanine [cytosol]. L-phenylalanine reversible transport via proton symport, periplasmatic, no gene assigned.
- ATP [cytosol] + H2O [cytosol] + phosphate [periplasm] => ADP [cytosol] + H+ [cytosol] + 2 phosphate [cytosol]. phosphate transport via ABC system, periplasmatic, no gene assigned.
- H+ [periplasm] + phosphate [periplasm] => H+ [cytosol] + phosphate [cytosol]. PIt6b irreversible, periplasmatic, no gene assigned.
- 3 Sodium [periplasm] + phosphate [periplasm] => 3 Sodium [cytosol] + phosphate [cytosol]. PIt7ir, periplasmatic, no gene assigned.
- phosphate [extracellular space] <=> phosphate [periplasm]. hydrogenphosphate diffusion extracellular to periplasm, no gene assigned.
- (R)-Pantothenate [extracellular space] <=> (R)-Pantothenate [periplasm]. (R)-Pantothenate diffusion extracellular to periplasm, no gene assigned.
- Sodium [periplasm] + (R)-Pantothenate [periplasm] => Sodium [cytosol] + (R)-Pantothenate [cytosol]. Pantothenate sodium symporter, periplasmatic, no gene assigned.
- H+ [cytosol] + Diphosphate [cytosol] => H+ [periplasm] + Diphosphate [periplasm]. Diphosphate export via proton symport, periplasmatic, no gene assigned.
- Diphosphate [extracellular space] <=> Diphosphate [periplasm]. Diphosphate diffusion extracellular to periplasm, no gene assigned.
- Phenylpropanoate [extracellular space] <=> Phenylpropanoate [periplasm]. Phenylpropanoate diffusion extracellular to periplasm, no gene assigned.
- H+ [periplasm] + Phenylpropanoate [periplasm] <=> H+ [cytosol] + Phenylpropanoate [cytosol]. 3-phenylpropionate transport via proton symport, reversible, periplasmatic, no gene assigned.
- L-proline [extracellular space] <=> L-proline [periplasm]. L-proline diffusion extracellular to periplasm, no gene assigned.
- L-proline [periplasm] <=> L-proline [cytosol]. Transport of Proline via Pat4, periplasmatic, no gene assigned.
- ATP [cytosol] + H2O [cytosol] + L-proline [periplasm] => ADP [cytosol] + H+ [cytosol] + phosphate [cytosol] + L-proline [cytosol]. L-proline transport via ABC system, periplasmatic, no gene assigned.
- H+ [periplasm] + L-proline [periplasm] => H+ [cytosol] + L-proline [cytosol]. L proline transport in via proton symport, periplasmatic, no gene assigned.
- Sodium [periplasm] + L-proline [periplasm] => Sodium [cytosol] + L-proline [cytosol]. Na+/Proline-L Symporter, periplasmatic, no gene assigned.
- Putrescine [extracellular space] <=> Putrescine [periplasm]. Putrescine diffusion extracellular to periplasm, no gene assigned.
- ATP [cytosol] + H2O [cytosol] + Putrescine [periplasm] => ADP [cytosol] + H+ [cytosol] + phosphate [cytosol] + Putrescine [cytosol]. Putrescine-ABC transport, periplasmatic (EC 3.6.3.31), no gene assigned.
- H+ [periplasm] + Putrescine [periplasm] => H+ [cytosol] + Putrescine [cytosol]. putrescine transport in via proton symport, periplasmatic, no gene assigned.
- Pyruvate [extracellular space] <=> Pyruvate [periplasm]. pyruvate diffusion extracellular to periplasm, no gene assigned.
- ATP [cytosol] + H2O [cytosol] + Ubiquinone-8 [periplasm] => ADP [cytosol] + H+ [cytosol] + phosphate [cytosol] + Ubiquinone-8 [cytosol]. Ubiquinone-8 uptake via ABC transporter, periplasmatic, no gene assigned.
- Ubiquinone-8 [extracellular space] <=> Ubiquinone-8 [periplasm]. Ubiquinone-8 diffusion extracellular to periplasm, no gene assigned.
- Raffinose [extracellular space] <=> Raffinose [periplasm]. Raffinose diffusion extracellular to periplasm, no gene assigned.
- ATP [cytosol] + H2O [cytosol] + Raffinose [periplasm] => ADP [cytosol] + H+ [cytosol] + phosphate [cytosol] + Raffinose [cytosol]. raffinose transport via ABC system (import), periplasmatic, no gene assigned.
- Riboflavin [extracellular space] <=> Riboflavin [periplasm]. Riboflavin diffusion extracellular to periplasm, no gene assigned.
- H+ [periplasm] + Riboflavin [periplasm] <=> H+ [cytosol] + Riboflavin [cytosol]. riboflavin transport in via proton symport reversible, periplasmatic, no gene assigned.
- D-ribose [extracellular space] <=> D-ribose [periplasm]. D-ribose diffusion extracellular to periplasm, no gene assigned.
- ATP [cytosol] + H2O [cytosol] + D-ribose [periplasm] => ADP [cytosol] + H+ [cytosol] + phosphate [cytosol] + D-ribose [cytosol]. D-ribose transport via ABC system, periplasmatic (EC 3.6.3.17), no gene assigned.
- ATP [cytosol] + H2O [cytosol] + D-ribose [cytosol] => ADP [cytosol] + H+ [cytosol] + phosphate [cytosol] + D-ribose [periplasm]. D-ribose transport out via ABC system, periplasmatic, no gene assigned.
- L-Rhamnose [extracellular space] <=> L-Rhamnose [periplasm]. L-Rhamnose diffusion extracellular to periplasm, no gene assigned.
- H+ [periplasm] + L-Rhamnose [periplasm] <=> H+ [cytosol] + L-Rhamnose [cytosol]. L-rhamnose transport via proton symport, periplasmatic, no gene assigned.
- Salicin [extracellular space] <=> Salicin [periplasm]. Salicin diffusion extracellular to periplasm, no gene assigned.
- Phosphoenolpyruvate [cytosol] + Salicin [periplasm] => Pyruvate [cytosol] + Salicin 6-phosphate [cytosol]. salicin transport via PEP:Pyr PTS, periplasmatic, no gene assigned.
- D-glucitol [extracellular space] <=> D-glucitol [periplasm]. D-glucitol diffusion extracellular to periplasm, no gene assigned.
- Phosphoenolpyruvate [cytosol] + D-glucitol [periplasm] => Pyruvate [cytosol] + D-Sorbitol 6-phosphate [cytosol]. D sorbitol transport via PEPPyr PTS, periplasmatic, no gene assigned.
- D-serine [extracellular space] <=> D-serine [periplasm]. D-serine diffusion extracellular to periplasm, no gene assigned.
- H+ [periplasm] + D-serine [periplasm] <=> H+ [cytosol] + D-serine [cytosol]. d_Serine transport via proton symport, periplasmatic, no gene assigned.
- L-serine [extracellular space] <=> L-serine [periplasm]. L-serine diffusion extracellular to periplasm, no gene assigned.
- H+ [periplasm] + L-serine [periplasm] <=> H+ [cytosol] + L-serine [cytosol]. L-serine reversible transport via proton symport, periplasmatic, no gene assigned.
- Siroheme [extracellular space] <=> Siroheme [periplasm]. Siroheme diffusion extracellular to periplasm, no gene assigned.
- ATP [cytosol] + H2O [cytosol] + Siroheme [periplasm] => ADP [cytosol] + H+ [cytosol] + phosphate [cytosol] + Siroheme [cytosol]. Siroheme transport via ABC system, periplasmatic, no gene assigned.
- sulfate [extracellular space] <=> sulfate [periplasm]. sulfate diffusion extracellular to periplasm, no gene assigned.
- H+ [periplasm] + sulfate [periplasm] <=> H+ [cytosol] + sulfate [cytosol]. sulfate transport in via proton symport, periplasmatic, no gene assigned.
- ATP [cytosol] + H2O [cytosol] + sulfate [periplasm] => ADP [cytosol] + H+ [cytosol] + phosphate [cytosol] + sulfate [cytosol]. sulfate transport via ABC system, periplasmatic (EC 3.6.3.25), no gene assigned.
- Spermidine [extracellular space] <=> Spermidine [periplasm]. Spermidine diffusion extracellular to periplasm, no gene assigned.
- ATP [cytosol] + H2O [cytosol] + Spermidine [periplasm] => ADP [cytosol] + H+ [cytosol] + phosphate [cytosol] + Spermidine [cytosol]. spermidine transport via ABC system, periplasmatic (EC 3.6.3.31), no gene assigned.
- Stachyose [extracellular space] <=> Stachyose [periplasm]. Stachyose diffusion extracellular to periplasm, no gene assigned.
- ATP [cytosol] + H2O [cytosol] + Stachyose [periplasm] => ADP [cytosol] + H+ [cytosol] + phosphate [cytosol] + Stachyose [cytosol]. stachyose transport via ABC system (import), periplasmatic, no gene assigned.
- Succinate [extracellular space] <=> Succinate [periplasm]. Succinate diffusion extracellular to periplasm, no gene assigned.
- 2 H+ [periplasm] + Succinate [periplasm] => 2 H+ [cytosol] + Succinate [cytosol]. succinate transport via proton symport (2 H), periplasmatic, no gene assigned.
- H+ [periplasm] + Succinate [periplasm] <=> H+ [cytosol] + Succinate [cytosol]. succinate transport via proton symport, periplasmatic, no gene assigned.
- Sucrose [extracellular space] <=> Sucrose [periplasm]. Sucrose diffusion extracellular to periplasm, no gene assigned.
- Phosphoenolpyruvate [cytosol] + Sucrose [periplasm] => Pyruvate [cytosol] + Sucrose 6-phosphate [cytosol]. sucrose transport via PEP:Pyr PTS, periplasmatic, no gene assigned.
- sulfoacetate [extracellular space] <=> sulfoacetate [periplasm]. sulfoacetate diffusion extracellular to periplasm, no gene assigned.
- ATP [cytosol] + H2O [cytosol] + sulfoacetate [periplasm] => ADP [cytosol] + H+ [cytosol] + phosphate [cytosol] + sulfoacetate [cytosol]. sulfoacetate transport via ABC system, periplasmatic, no gene assigned.
- Taurine [extracellular space] <=> Taurine [periplasm]. Taurine diffusion extracellular to periplasm, no gene assigned.
- ATP [cytosol] + H2O [cytosol] + Taurine [periplasm] => ADP [cytosol] + H+ [cytosol] + phosphate [cytosol] + Taurine [cytosol]. taurine transport via ABC system, periplasmatic (EC 3.6.3.36), no gene assigned.
- taurocholate [extracellular space] <=> taurocholate [periplasm]. Taurocholate diffusion extracellular to periplasm, no gene assigned.
- taurochenodeoxycholate [extracellular space] <=> taurochenodeoxycholate [periplasm]. taurochenodeoxycholate diffusion extracellular to periplasm, no gene assigned.
- Taurodeoxycholic acid [extracellular space] <=> Taurodeoxycholic acid [periplasm]. Taurodeoxycholic acid diffusion extracellular to periplasm, no gene assigned.
- Thiamin [extracellular space] <=> Thiamin [periplasm]. Thiamin diffusion extracellular to periplasm, no gene assigned.
- ATP [cytosol] + H2O [cytosol] + Thiamin [periplasm] => ADP [cytosol] + H+ [cytosol] + phosphate [cytosol] + Thiamin [cytosol]. thiamine transport via ABC system, periplasmatic, no gene assigned.
- Trehalose [extracellular space] <=> Trehalose [periplasm]. Trehalose diffusion extracellular to periplasm, no gene assigned.
- Phosphoenolpyruvate [cytosol] + Trehalose [periplasm] => Pyruvate [cytosol] + alpha,alpha-Trehalose 6-phosphate [cytosol]. trehalose transport via PEP:Pyr PTS, periplasmatic (EC 2.7.1.69), no gene assigned.
- L-tryptophan [extracellular space] <=> L-tryptophan [periplasm]. L-tryptophan diffusion extracellular to periplasm, no gene assigned.
- H+ [periplasm] + L-tryptophan [periplasm] <=> H+ [cytosol] + L-tryptophan [cytosol]. L-tryptophan reversible transport via proton symport, periplasmatic, no gene assigned.
- thiosulfate(2-) [extracellular space] <=> thiosulfate(2-) [periplasm]. thiosulfate(2-) diffusion extracellular to periplasm, no gene assigned.
- ATP [cytosol] + H2O [cytosol] + thiosulfate(2-) [periplasm] => ADP [cytosol] + H+ [cytosol] + phosphate [cytosol] + thiosulfate(2-) [cytosol]. thiosulfate transport via ABC system, periplasmatic (EC 3.6.3.25), no gene assigned.
- tetradecanoate (n-C14:0) [extracellular space] <=> tetradecanoate (n-C14:0) [periplasm]. tetradecanoate (n-C14:0) diffusion extracellular to periplasm, no gene assigned.
- H+ [periplasm] + tetradecanoate (n-C14:0) [periplasm] => H+ [cytosol] + tetradecanoate (n-C14:0) [cytosol]. Tetradecanoate transport via proton symport, periplasmatic, no gene assigned.
- L-tyrosine [extracellular space] <=> L-tyrosine [periplasm]. L-tyrosine diffusion extracellular to periplasm, no gene assigned.
- H+ [periplasm] + L-tyrosine [periplasm] <=> H+ [cytosol] + L-tyrosine [cytosol]. L-tyrosine reversible transport via proton symport, periplasmatic, no gene assigned.
- uracil [extracellular space] <=> uracil [periplasm]. uracil diffusion extracellular to periplasm, no gene assigned.
- H+ [periplasm] + uracil [periplasm] <=> H+ [cytosol] + uracil [cytosol]. uracil transport in via proton symport reversible, periplasmatic, no gene assigned.
- L-valine [extracellular space] <=> L-valine [periplasm]. L-valine diffusion extracellular to periplasm, no gene assigned.
- ATP [cytosol] + H2O [cytosol] + L-valine [periplasm] => ADP [cytosol] + H+ [cytosol] + phosphate [cytosol] + L-valine [cytosol]. L-valine transport via ABC system, periplasmatic, no gene assigned.
- H+ [periplasm] + L-valine [periplasm] <=> H+ [cytosol] + L-valine [cytosol]. L-valine reversible transport via proton symport, periplasmatic, no gene assigned.
- aldehydo-D-xylose [extracellular space] <=> aldehydo-D-xylose [periplasm]. aldehydo-D-xylose diffusion extracellular to periplasm, no gene assigned.
- ATP [cytosol] + H2O [cytosol] + aldehydo-D-xylose [periplasm] => ADP [cytosol] + H+ [cytosol] + phosphate [cytosol] + aldehydo-D-xylose [cytosol]. D-xylose transport via ABC system, periplasmatic, no gene assigned.
- aldehydo-D-xylose [periplasm] <=> aldehydo-D-xylose [cytosol]. D-Xylose Reversible Transport, periplasmatic, no gene assigned.